AGORA2 Staphylococcus aureus M1119: Purine catabolism
Organism: Staphylococcus aureus M1119
10 reactions and 9 genes.

1. 5aizc decarboxylase, EC 4.1.1.21
   5-amino-1-(5-phospho-D-ribosyl)imidazole-4-carboxylate + H+ => 5-amino-1-(5-phospho-D-ribosyl)imidazole + CO2  (cytosol)
   Genes: (U5U_RS12200 and U5U_RS12195) or U5U_RS12200 or U5U_RS12195

2. adenosine hydrolase, EC 3.2.2.8
   Adenosine + H2O => Adenine + D-ribose  (cytosol)
   Genes: U5U_RS07765

3. Purine-Nucleoside Phosphorylase (Deoxyadenosine), EC 2.4.2.1
   2-deoxyadenosine + phosphate <=> 2-Deoxy-D-ribose 1-phosphate + Adenine  (cytosol)
   Genes: U5U_RS07240 or U5U_RS17930

4. Purine-Nucleoside Phosphorylase (Deoxyguanosine), EC 2.4.2.1, 2.4.2.4
   Deoxyguanosine + phosphate <=> 2-Deoxy-D-ribose 1-phosphate + Guanine  (cytosol)
   Genes: U5U_RS17930 or U5U_RS07240

5. Purine-Nucleoside Phosphorylase (Deoxyinosine), EC 2.4.2.1, 2.4.2.4
   Deoxyinosine + phosphate <=> 2-Deoxy-D-ribose 1-phosphate + Hypoxanthine  (cytosol)
   Genes: U5U_RS07240 or U5U_RS17930

6. Purine-Nucleoside Phosphorylase (Inosine), EC 2.4.2.1, 2.4.2.15
   Inosine + phosphate <=> Hypoxanthine + alpha-D-Ribose 1-phosphate  (cytosol)
   Genes: U5U_RS17930 or U5U_RS07240

7. Purine-Nucleoside Phosphorylase (Guanosine), EC 2.4.2.1, 2.4.2.15
   Guanosine + phosphate <=> Guanine + alpha-D-Ribose 1-phosphate  (cytosol)
   Genes: U5U_RS17930 or U5U_RS07240

8. 5-Nucleotidase (IMP), EC 3.1.3.5, 3.1.3.99
   H2O + IMP => Inosine + phosphate  (cytosol)
   Genes: U5U_RS06740

9. xanthine phosphoribosyltransferase, EC 2.4.2.22, 2.4.2.8
   5-Phospho-alpha-D-ribose 1-diphosphate + Xanthine => Diphosphate + Xanthosine 5-phosphate  (cytosol)
   Genes: 1158470.3.874.peg

10. Xanthine phosphoribosyltransferase, reversible, EC 2.4.2.22, 2.4.2.8
   Diphosphate + Xanthosine 5-phosphate <=> 5-Phospho-alpha-D-ribose 1-diphosphate + Xanthine  (cytosol)
   Genes: U5U_RS08955 or U5U_RS08455